Model Exported from COBRA Toolbox (emilpaulitz/PCM): MetaCyc:L-aspartate degradation I
Organism: an organism or community that the file does not name
4 reactions and 2 genes.

- alpha-Ketoglutarate, 2-Oxoglutarate + Aspartate + 0.0205236 prot_G00586 → Glutamate + Oxaloacetate in the chloroplast. L-Aspartate:2-oxoglutarate aminotransferase (EC 2.6.1.1), encoded by ATTul_0_2G22120.
- Glutamate + Oxaloacetate + 0.0205236 prot_G00586 → alpha-Ketoglutarate, 2-Oxoglutarate + Aspartate in the chloroplast. L-Aspartate:2-oxoglutarate aminotransferase (reversible) (EC 2.6.1.1), encoded by ATTul_0_2G22120.
- alpha-Ketoglutarate, 2-Oxoglutarate + Aspartate + 0.0201239 prot_G01163 → Glutamate + Oxaloacetate in the chloroplast. L-Aspartate:2-oxoglutarate aminotransferase (EC 2.6.1.1), encoded by ATTul_0_4G39480.
- Glutamate + Oxaloacetate + 0.0201239 prot_G01163 → alpha-Ketoglutarate, 2-Oxoglutarate + Aspartate in the chloroplast. L-Aspartate:2-oxoglutarate aminotransferase (reversible) (EC 2.6.1.1), encoded by ATTul_0_4G39480.

Genes: ATTul_0_2G22120, ATTul_0_4G39480